Arginine and proline metabolism - Cupriavidus necator NH9
KEGG pathway cuh00330
Organism: Cupriavidus necator NH9 (Prokaryotes > Bacteria > Betaproteobacteria > Cupriavidus)
The steps and any description are KEGG's general ones. This genome's genes are matched to them by orthology.
Class: Metabolism > Amino acid metabolism

Proline biosynthesis, glutamate => proline (module M00015, complete in this genome):
1. L-Glutamate => L-Glutamyl 5-phosphate. ATP + L-Glutamate <=> ADP + L-Glutamyl 5-phosphate (R00239, EC 2.7.2.11). Catalysed by glutamate 5-kinase: BJN34_17330.
2. L-Glutamyl 5-phosphate => L-Glutamate 5-semialdehyde. L-Glutamate 5-semialdehyde + Orthophosphate + NADP+ <=> L-Glutamyl 5-phosphate + NADPH + H+ (R03313, EC 1.2.1.41). Catalysed by glutamate-5-semialdehyde dehydrogenase: BJN34_16730.
3. L-Glutamate 5-semialdehyde <=> (S)-1-Pyrroline-5-carboxylate. L-Glutamate 5-semialdehyde <=> (S)-1-Pyrroline-5-carboxylate + H2O (R03314). Non-enzymatic.
4. (S)-1-Pyrroline-5-carboxylate <=> L-Proline. L-Proline + NADP+ <=> (S)-1-Pyrroline-5-carboxylate + NADPH + H+ (R01251, EC 1.5.1.2). Catalysed by pyrroline-5-carboxylate reductase: BJN34_16580.

Proline degradation, proline => glutamate (module M00970, complete in this genome):
1. L-Proline => (S)-1-Pyrroline-5-carboxylate. L-Proline + Quinone <=> (S)-1-Pyrroline-5-carboxylate + Hydroquinone (R01253, EC 1.5.5.2). Catalysed by RHH-type transcriptional regulator, proline utilization regulon repressor / proline dehydrogenase / delta 1-pyrroline-5-carboxylate dehydrogenase: putA (BJN34_19380).
2. (S)-1-Pyrroline-5-carboxylate <=> L-Glutamate 5-semialdehyde. L-Glutamate 5-semialdehyde <=> (S)-1-Pyrroline-5-carboxylate + H2O (R03314). Non-enzymatic.
3. L-Glutamate 5-semialdehyde => L-Glutamate. L-Glutamate 5-semialdehyde + NADP+ + H2O <=> L-Glutamate + NADPH + H+ (R13148, EC 1.2.1.88). Catalysed by RHH-type transcriptional regulator, proline utilization regulon repressor / proline dehydrogenase / delta 1-pyrroline-5-carboxylate dehydrogenase: putA.

Polyamine biosynthesis, arginine => agmatine => putrescine => spermidine (module M00133, partly present):
1. L-Arginine => Agmatine. L-Arginine <=> Agmatine + CO2 (R00566, EC 4.1.1.19). Catalysed by arginine decarboxylase: BJN34_15680.
2. Agmatine => Putrescine. Reaction R01157. No gene is listed for this step.
3. New starting compound: S-Adenosyl-L-methionine => S-Adenosylmethioninamine. Reaction R00178. No gene is listed for this step.
4. S-Adenosylmethioninamine + Putrescine => Spermidine. S-Adenosylmethioninamine + Putrescine <=> 5'-Methylthioadenosine + Spermidine (R01920, EC 2.5.1.16). Catalysed by spermidine synthase: BJN34_14155, BJN34_14175.

GABA biosynthesis, eukaryotes, putrescine => GABA (module M00135, partly present):
1. Putrescine => N-Acetylputrescine. Reaction R01156. No gene is listed for this step.
2. N-Acetylputrescine => N4-Acetylaminobutanal. N-Acetylputrescine + H2O + Oxygen <=> N4-Acetylaminobutanal + Ammonia + Hydrogen peroxide (R04025, EC 1.4.3.4). Catalysed by monoamine oxidase: BJN34_13275, BJN34_13320.
3. N4-Acetylaminobutanal => 4-Acetamidobutanoate. N4-Acetylaminobutanal + NAD+ + H2O <=> 4-Acetamidobutanoate + NADH + H+ (R05050, EC 1.2.1.3). Catalysed by aldehyde dehydrogenase (NAD+): BJN34_04215, BJN34_10135, BJN34_16080, BJN34_20190, BJN34_29530, BJN34_31670, BJN34_32995, BJN34_35430, BJN34_35700, BJN34_35750, BJN34_35755, BJN34_36030.
4. 4-Acetamidobutanoate => 4-Aminobutanoate. Reaction R01987. No gene is listed for this step.

Further reactions:
* gamma-L-Glutamylputrescine => gamma-Glutamyl-gamma-aminobutyraldehyde. gamma-L-Glutamylputrescine + H2O + Oxygen <=> gamma-Glutamyl-gamma-aminobutyraldehyde + Ammonia + Hydrogen peroxide (R07415, EC 1.4.3.-). Catalysed by gamma-glutamylputrescine oxidase: BJN34_13295.
* (S)-1-Pyrroline-5-carboxylate <=> L-Proline. L-Proline + NAD+ <=> (S)-1-Pyrroline-5-carboxylate + NADH + H+ (R01248, EC 1.5.1.2). Catalysed by pyrroline-5-carboxylate reductase: BJN34_16580.
* L-Arginine => L-Ornithine. L-Arginine + 2 H2O <=> L-Ornithine + CO2 + 2 Ammonia (R13308, EC 3.5.3.27). Catalysed by arginine dihydrolase: BJN34_03860.
* 4-Guanidinobutanamide => 4-Guanidinobutanoate. 4-Guanidinobutanamide + H2O <=> 4-Guanidinobutanoate + Ammonia (R03180, EC 3.5.1.4). Catalysed by amidase: BJN34_07485, BJN34_08775, BJN34_23735, BJN34_27520, BJN34_30640, BJN34_33905, BJN34_34230.
* 4-Guanidinobutanoate <=> 4-Aminobutanoate. 4-Guanidinobutanoate + H2O <=> 4-Aminobutanoate + Urea (R01990, EC 3.5.3.7). Catalysed by guanidinobutyrase: BJN34_34530.
* 4-Aminobutyraldehyde => 4-Aminobutanoate. 4-Aminobutyraldehyde + NADP+ + H2O <=> 4-Aminobutanoate + NADPH + H+ (R01986, EC 1.2.1.3). Catalysed by aldehyde dehydrogenase (NAD+): BJN34_04215, BJN34_10135, BJN34_16080, BJN34_20190, BJN34_29530, BJN34_31670, BJN34_32995, BJN34_35430, BJN34_35700, BJN34_35750, BJN34_35755, BJN34_36030.
* 4-Aminobutyraldehyde => 4-Aminobutanoate. 4-Aminobutyraldehyde + NAD+ + H2O <=> 4-Aminobutanoate + NADH + H+ (R02549, EC 1.2.1.3). Catalysed by aldehyde dehydrogenase (NAD+): BJN34_04215, BJN34_10135, BJN34_16080, BJN34_20190, BJN34_29530, BJN34_31670, BJN34_32995, BJN34_35430, BJN34_35700, BJN34_35750, BJN34_35755, BJN34_36030.
* Spermidine => 4-Aminobutyraldehyde. Spermidine + Oxygen + H2O <=> 1,3-Diaminopropane + 4-Aminobutyraldehyde + Hydrogen peroxide (R01914, EC 1.5.99.6). Catalysed by spermidine dehydrogenase: BJN34_08095.
* Spermidine => 4-Aminobutyraldehyde. Spermidine + Acceptor + H2O <=> 1,3-Diaminopropane + 4-Aminobutyraldehyde + Reduced acceptor (R01915, EC 1.5.99.6). Catalysed by spermidine dehydrogenase: BJN34_08095.
* Creatinine <=> Creatine. Creatinine + H2O <=> Creatine (R01884, EC 3.5.2.10). Catalysed by creatinine amidohydrolase: BJN34_07635.
* Creatinine => N-Methylhydantoin. Creatinine + H2O <=> N-Methylhydantoin + Ammonia (R02922, EC 3.5.4.21). Catalysed by cytosine/creatinine deaminase: BJN34_04390, BJN34_29795.
* L-Glutamate 5-semialdehyde => L-Glutamate. L-Glutamate 5-semialdehyde + NAD+ + H2O <=> L-Glutamate + NADH + H+ (R00245, EC 1.2.1.88). Catalysed by RHH-type transcriptional regulator, proline utilization regulon repressor / proline dehydrogenase / delta 1-pyrroline-5-carboxylate dehydrogenase: putA.
* (S)-1-Pyrroline-5-carboxylate => L-Glutamate. (S)-1-Pyrroline-5-carboxylate + NAD+ + 2 H2O <=> L-Glutamate + NADH + H+ (R00707, EC 1.2.1.88). Catalysed by RHH-type transcriptional regulator, proline utilization regulon repressor / proline dehydrogenase / delta 1-pyrroline-5-carboxylate dehydrogenase: putA.
* L-Proline => Hydroxyproline. L-Proline + 2-Oxoglutarate + Oxygen <=> Hydroxyproline + Succinate + CO2 (R01252, EC 1.14.11.2). Catalysed by prolyl 4-hydroxylase: BJN34_17305.
* L-1-Pyrroline-3-hydroxy-5-carboxylate => Hydroxyproline. Hydroxyproline + NAD+ <=> L-1-Pyrroline-3-hydroxy-5-carboxylate + NADH + H+ (R03291, EC 1.5.1.2). Catalysed by pyrroline-5-carboxylate reductase: BJN34_16580.
* L-1-Pyrroline-3-hydroxy-5-carboxylate => Hydroxyproline. Hydroxyproline + NADP+ <=> L-1-Pyrroline-3-hydroxy-5-carboxylate + NADPH + H+ (R03293, EC 1.5.1.2). Catalysed by pyrroline-5-carboxylate reductase: BJN34_16580.
* L-4-Hydroxyglutamate semialdehyde => L-erythro-4-Hydroxyglutamate. L-erythro-4-Hydroxyglutamate + NADH + H+ <=> L-4-Hydroxyglutamate semialdehyde + NAD+ + H2O (R05051, EC 1.2.1.88). Catalysed by RHH-type transcriptional regulator, proline utilization regulon repressor / proline dehydrogenase / delta 1-pyrroline-5-carboxylate dehydrogenase: putA.
* L-erythro-4-Hydroxyglutamate => (4R)-4-Hydroxy-2-oxoglutarate. L-erythro-4-Hydroxyglutamate + 2-Oxoglutarate <=> (4R)-4-Hydroxy-2-oxoglutarate + L-Glutamate (R05052, EC 2.6.1.1). Catalysed by aspartate aminotransferase: BJN34_25635.
* L-erythro-4-Hydroxyglutamate => (4R)-4-Hydroxy-2-oxoglutarate. D-Aspartate + (4R)-4-Hydroxy-2-oxoglutarate <=> Oxaloacetate + L-erythro-4-Hydroxyglutamate (R05053, EC 2.6.1.21). Catalysed by D-alanine transaminase: BJN34_13510.
* L-1-Pyrroline-3-hydroxy-5-carboxylate => L-erythro-4-Hydroxyglutamate. L-1-Pyrroline-3-hydroxy-5-carboxylate + NAD+ + 2 H2O <=> L-erythro-4-Hydroxyglutamate + NADH + H+ (R04444, EC 1.2.1.88). Catalysed by RHH-type transcriptional regulator, proline utilization regulon repressor / proline dehydrogenase / delta 1-pyrroline-5-carboxylate dehydrogenase: putA.
* L-1-Pyrroline-3-hydroxy-5-carboxylate => L-erythro-4-Hydroxyglutamate. L-1-Pyrroline-3-hydroxy-5-carboxylate + NADP+ + 2 H2O <=> L-erythro-4-Hydroxyglutamate + NADPH + H+ (R04445, EC 1.2.1.88). Catalysed by RHH-type transcriptional regulator, proline utilization regulon repressor / proline dehydrogenase / delta 1-pyrroline-5-carboxylate dehydrogenase: putA.
* 1-Pyrroline-2-carboxylate => L-Proline. L-Proline + NAD+ <=> 1-Pyrroline-2-carboxylate + NADH + H+ (R01246, EC 1.5.1.1). Catalysed by 1-piperideine-2-carboxylate/1-pyrroline-2-carboxylate reductase [NAD(P)H]: BJN34_19590.
* 1-Pyrroline-2-carboxylate => L-Proline. L-Proline + NADP+ <=> 1-Pyrroline-2-carboxylate + NADPH + H+ (R01249, EC 1.5.1.1). Catalysed by 1-piperideine-2-carboxylate/1-pyrroline-2-carboxylate reductase [NAD(P)H]: BJN34_19590.
* L-Ornithine <=> L-Proline. L-Ornithine <=> L-Proline + Ammonia (R00671, EC 4.3.1.12). Catalysed by ornithine cyclodeaminase: BJN34_03865.
* Peptide => L-Proline. Peptide + H2O <=> L-Proline + Peptide (R00135, EC 3.4.11.5). Catalysed by proline iminopeptidase: BJN34_34865.

Modules complete in this genome:
* Proline biosynthesis, glutamate => proline (M00015)
* Proline degradation, proline => glutamate (M00970)
